Propanoate metabolism in Bacillus megaterium (strain DSM 319)
Subsystem of Path2Models BMID000000141574, a genome-scale metabolic model of Bacillus megaterium (strain DSM 319). It holds 23 reactions and 39 genes.
The model assigns no subsystems; reactions are grouped by the KEGG pathway of their KEGG reaction, so a group may be only a fragment of its pathway. Arrows are two-way because the pipeline did not curate directions.

1. glycerone-phosphate phosphate-lyase (methylglyoxal-forming) (MNXR3520_i), EC 4.2.3.3
   methylglyoxal + phosphate <=> glycerone phosphate  (intracellular)
   Genes: BMD_1366 or MetaCyc_GIVX_1366_MONOMER

2. Acetyl-CoA:carbon-dioxide ligase (ADP-forming) (MNXR358_i), EC 6.4.1.2
   H(+) + malonyl-CoA(5-) + ADP + phosphate <=> acetyl-CoA(4-) + ATP + bicarbonate  (intracellular)
   Genes: BMD_2463 or BMD_4276 or BMD_4277 or BMD_4447 or BMD_4448 or BMD_4761 or BMD_4762

3. Propanoyl-CoA:carbon-dioxide ligase (ADP-forming) (MNXR4384_i), EC 6.4.1.3
   H(+) + (S)-methylmalonyl-CoA(5-) + ADP + phosphate <=> ATP + bicarbonate + propionyl-CoA(4-)  (intracellular)
   Genes: BMD_4412

4. (S)-Methylmalonate semialdehyde:NAD+ oxidoreductase (CoA-propanoylating) (MNXR3609_i), EC 1.2.1.27
   CoA + NAD(+) + (S)-methylmalonate semialdehyde <=> NADH(2-) + CO(2) + propionyl-CoA(4-)  (intracellular)
   Genes: BMD_0493 or BMD_1655 or BMD_4404

5. 3-Oxopropanoate:NAD+ oxidoreductase (decarboxylating, CoA-acetylating) (MNXR3607_i), EC 1.2.1.-, 1.2.1.18, 1.2.1.27
   CoA + 3-oxopropanoate + NAD(+) <=> NADH(2-) + CO(2) + acetyl-CoA(4-)  (intracellular)
   Genes: BMD_0493 or BMD_1655 or BMD_4404

6. Acetyl-CoA:acetyl-CoA C-acetyltransferase (MNXR341_i), EC 2.3.1.16, 2.3.1.9
   CoA + acetoacetyl-CoA(4-) <=> 2 acetyl-CoA(4-)  (intracellular)
   Genes: BMD_2333 or BMD_2484 or BMD_4393 or BMD_5171

7. 3-Oxopropanoate:NADP+ oxidoreductase (decarboxylating, CoA-acetylating) (MNXR5704_i), EC 1.2.1.-, 1.2.1.18
   CO(2) + acetyl-CoA(4-) + NADPH <=> CoA + 3-oxopropanoate + NADP(+)  (intracellular)
   Genes: BMD_0493 or BMD_1655 or BMD_4404

8. beta-alanine:2-oxoglutarate aminotransferase (MNXR32735_i), EC 2.6.1.19, 2.6.1.55
   3-oxopropanoate + L-glutamate <=> beta-alanine zwitterion + 2-oxoglutarate  (intracellular)
   Genes: BMD_0945 or BMD_1076 or BMD_2335 or BMD_4063 or MetaCyc_GIVX_945_MONOMER or MetaCyc_GIVX_2335_MONOMER or MetaCyc_GIVX_4063_MONOMER

9. L-Alanine:3-oxopropanoate aminotransferase (MNXR738_i), EC 2.6.1.18
   3-oxopropanoate + L-alanine zwitterion <=> beta-alanine zwitterion + pyruvate  (intracellular)
   Genes: BMD_0945 or BMD_1076 or BMD_2335 or BMD_4063

10. 3-oxopropanoate:NADP+ oxidoreductase (CoA-malonylating) (MNXR8994_i), EC 1.2.1.-, 1.2.1.18, 1.2.1.75
   H(+) + malonyl-CoA(5-) + NADPH <=> CoA + 3-oxopropanoate + NADP(+)  (intracellular)
   Genes: BMD_0493 or BMD_1655 or BMD_4404

11. Acetoacetyl-CoA:acetate CoA-transferase (MNXR340_i), EC 2.8.3.8
   acetoacetate + acetyl-CoA(4-) <=> acetoacetyl-CoA(4-) + acetate  (intracellular)
   Genes: BMD_4029

12. 3-Oxopropanoate:NAD+ oxidoreductase (decarboxylating, CoA-acetylating) (MNXR15324_i), EC 1.2.1.18
   H(+) + NADH(2-) + (R)-methylmalonyl-CoA(5-) <=> CoA + NAD(+) + (S)-methylmalonate semialdehyde  (intracellular)
   Genes: BMD_0493 or BMD_1655 or BMD_4404

13. 2-Hydroxybutyrate:NAD+ oxidoreductase (MNXR96_i), EC 1.1.1.27
   H(+) + NADH(2-) + 2-oxobutanoate <=> 2-hydroxybutyrate + NAD(+)  (intracellular)
   Genes: BMD_0524

14. Propane-1,3-diol:NAD+ 1-oxidoreductase (MNXR15038_i), EC 1.1.1.1, 1.1.1.202
   H(+) + NADH(2-) + propanal <=> propan-1-ol + NAD(+)  (intracellular)
   Genes: MetaCyc_GIVX_3630_MONOMER

15. propanoyl-CoA:phosphate propanoyltransferase (MNXR4501_i), EC 2.3.1.8, 2.3.1.n10
   CoA + propanoyl phosphate <=> propionyl-CoA(4-) + phosphate  (intracellular)
   Genes: BMD_3660 or BMD_5188

16. Propionyladenylate:CoA propionyltransferase (MNXR5630_i), EC 6.2.1.1, 6.2.1.17
   H(+) + AMP + propionyl-CoA(4-) <=> CoA + propanoyl-AMP(1-)  (intracellular)
   Genes: BMD_2437 or BMD_4798

17. ATP:propanoate adenylyltransferase (MNXR5887_i), EC 2.8.3.1, 6.2.1.1, 6.2.1.17
   H(+) + ATP + propionate <=> diphosphate(3-) + propanoyl-AMP(1-)  (intracellular)
   Genes: BMD_2437 or BMD_4798

18. Propanoyl-CoA:(acceptor) 2,3-oxidoreductase (MNXR59645_i), EC 1.3.8.7, 1.3.99.3
   Electron-transferring flavoprotein + propionyl-CoA(4-) <=> a reduced electron-transfer flavoprotein + acryloyl-CoA(4-)  (intracellular)
   Genes: BMD_2315

19. ATP:propanoate phosphotransferase (MNXR4375_i), EC 2.7.2.1, 2.7.2.15
   ATP + propionate <=> propanoyl phosphate + ADP  (intracellular)
   Genes: BMD_4779

20. Succinate:CoA ligase (ADP-forming) (MNXR4958_i), EC 6.2.1.4, 6.2.1.5
   ADP + phosphate + succinyl-CoA(5-) <=> CoA + succinate(2-) + ATP  (intracellular)
   Genes: BMD_4191 or BMD_4192

21. Succinate:CoA ligase (GDP-forming) (MNXR55927_i), EC 6.2.1.4
   H(+) + CoA + succinate(2-) + GTP <=> GDP(2-) + phosphate + succinyl-CoA(5-)  (intracellular)
   Genes: BMD_4191 or BMD_4192

22. (R)-Methylmalonyl-CoA CoA-carbonylmutase (MNXR3604_i), EC 5.4.99.2
   succinyl-CoA(5-) <=> (R)-methylmalonyl-CoA(5-)  (intracellular)
   Genes: BMD_4421 or BMD_4422 or BMD_5166

23. Methylmalonyl-CoA epimerase (MNXR3601_i), EC 5.1.99.1
   (R)-methylmalonyl-CoA(5-) <=> (S)-methylmalonyl-CoA(5-)  (intracellular)
   Genes: BMD_4413